One subsystem of Path2Models BMID000000140309, a genome-scale metabolic model of Buchnera aphidicola subsp. Acyrthosiphon pisum (strain 5A): 14 reactions and 16 genes.
The model assigns no subsystems; reactions are grouped by the KEGG pathway of their KEGG reaction, so a group may be only a fragment of its pathway. Arrows are two-way because the pipeline did not curate directions.

1. acetyl-CoA:phosphate acetyltransferase, EC 2.3.1.8
   CoA + acetyl phosphate(2-) ⇌ acetyl-CoA(4-) + phosphate  (intracellular)
   Genes: BUAP5A_173 or MetaCyc_BU176_MONOMER

2. acetyl-CoA:enzyme N6-(dihydrolipoyl)lysine S-acetyltransferase, EC 2.3.1.12
   dihydrolipoylprotein + acetyl-CoA(4-) ⇌ CoA + [Dihydrolipoyllysine-residue acetyltransferase] S-acetyldihydrolipoyllysine  (intracellular)
   Genes: BUAP5A_203 or BUAP5A_202 or BUAP5A_204

3. R03270, EC 1.2.4.1
   H(+) + [Dihydrolipoyllysine-residue acetyltransferase] S-acetyldihydrolipoyllysine + Thiamine diphosphate ⇌ 2-Hydroxyethyl-ThPP + Enzyme N6-(lipoyl)lysine  (intracellular)
   Genes: BUAP5A_202 or BUAP5A_203 or BUAP5A_204

4. pyruvate:thiamin diphosphate acetaldehydetransferase (decarboxylating), EC 1.2.4.1, 2.2.1.6, 4.1.1.1
   H(+) + H(+) + pyruvate + Thiamine diphosphate ⇌ CO(2) + 2-Hydroxyethyl-ThPP  (intracellular)
   Genes: BUAP5A_202 or BUAP5A_221 or BUAP5A_222 or BUAP5A_203 or BUAP5A_204

5. pyruvate:ferredoxin 2-oxidoreductase (CoA-acetylating), EC 1.2.7.-, 1.2.7.1
   H(+) + CO(2) + reduced ferredoxin + acetyl-CoA(4-) ⇌ CoA + oxidized ferredoxin + pyruvate  (intracellular)
   Genes: BUAP5A_202 or BUAP5A_203 or BUAP5A_204

6. ATP:pyruvate 2-O-phosphotransferase, EC 2.7.1.40
   pyruvate + ATP ⇌ H(+) + ADP + phosphoenolpyruvate  (intracellular)
   Genes: BUAP5A_312 or MetaCyc_BU319_MONOMER

7. NTP:pyruvate O2-phosphotransferase, EC 2.7.1.40
   pyruvate + ribonucleoside triphosphate ⇌ ribonucleoside diphosphate + phosphoenolpyruvate  (intracellular)
   Genes: BUAP5A_312

8. ATP:pyruvate,water phosphotransferase, EC 2.7.9.2
   H2O + pyruvate + ATP ⇌ 2 H(+) + AMP + phosphoenolpyruvate + phosphate  (intracellular)
   Genes: BUAP5A_312

9. Acetyl-CoA:formate C-acetyltransferase, EC 1.97.1.4, 2.3.1.54
   CoA + pyruvate ⇌ acetyl-CoA(4-) + formate  (intracellular)
   Genes: BUAP5A_202 or BUAP5A_203 or BUAP5A_204

10. acetyl-CoA:3-methyl-2-oxobutanoate C-acetyltransferase (thioester-hydrolysing, carboxymethyl-forming), EC 2.3.3.13, 4.1.3.12
   H2O + acetyl-CoA(4-) + 3-methyl-2-oxobutanoate ⇌ H(+) + CoA + (2S)-2-isopropylmalate(2-)  (intracellular)
   Genes: MetaCyc_BUPL04_MONOMER

11. enzyme N6-(dihydrolipoyl)lysine:NAD+ oxidoreductase, EC 1.8.1.4
   H(+) + NADH(2-) + Enzyme N6-(lipoyl)lysine ⇌ dihydrolipoylprotein + NAD(+)  (intracellular)
   Genes: BUAP5A_204 or BUAP5A_296 or BUAP5A_297 or BUAP5A_202 or BUAP5A_203

12. ATP:acetate phosphotransferase, EC 2.7.2.1, 2.7.2.15
   acetyl phosphate(2-) + ADP ⇌ acetate + ATP  (intracellular)
   Genes: BUAP5A_172 or MetaCyc_BU175_MONOMER

13. diphosphate:acetate phosphotransferase, EC 2.7.2.12
   acetyl phosphate(2-) + phosphate ⇌ diphosphate(3-) + acetate  (intracellular)
   Genes: BUAP5A_172

14. (R)-S-Lactoylglutathione hydrolase, EC 3.1.2.6
   H(+) + (R)-lactate + glutathione ⇌ (R)-S-lactoylglutathionate(1-) + H2O  (intracellular)
   Genes: BUAP5A_242 or MetaCyc_BU246_MONOMER

Genes: BUAP5A_202, BUAP5A_221, BUAP5A_222, BUAP5A_203, BUAP5A_204, BUAP5A_312, MetaCyc_BU319_MONOMER, BUAP5A_296, BUAP5A_297, BUAP5A_173, MetaCyc_BU176_MONOMER, BUAP5A_172, MetaCyc_BU175_MONOMER, BUAP5A_242, MetaCyc_BU246_MONOMER, MetaCyc_BUPL04_MONOMER

Subsystem: Pyruvate metabolism